EMBL GEMs Lachnobacterium bovis DSM 14045: Starch metabolism
Organism: Lachnobacterium bovis DSM 14045
3 reactions and 2 genes.
The model file names no subsystems; reactions are grouped by the subsystem or pathway that their identifiers have in BiGG, VMH, KEGG or MetaCyc, so a group may be only a fragment of its pathway.

1. Starch hydrolysis by alpha-1,4-amylase and alpha-1,6 pullulanase
   499 H2O + Starch n=1200 repeat units (300 repeat units amylose, 900 repeat units amylopectin, corresponds to potatoe starch) -> 100 D-Glucose + 100 Maltose + 300 Maltotriose  (extracellular space)
   Genes: WP_083354426.1 and WP_083354470.1

2. Amylose hydrolysis by alpha-1,4-amylase
   199 H2O + Amylose (n=300 repeat units, alpha-1,4-glc) -> 100 D-Glucose + 100 Maltose  (extracellular space)
   Genes: WP_083354470.1

3. Pullulane hydrolysis by alpha-1,6 pullulanase and ?
   399 H2O + Pullulan (n=1200 repeat units, alpha-1,4 and alph-1,6 bounds) -> 400 Maltotriose  (extracellular space)
   Genes: WP_083354426.1